Biotin metabolism in Cyanobium gracile PCC 6307
Subsystem of KBase model GCF_000316515.1, a genome-scale metabolic model of Cyanobium gracile PCC 6307. It holds 3 reactions and 3 genes.
The model file names no subsystems; reactions are grouped by the subsystem or pathway that their identifiers have in BiGG, VMH, KEGG or MetaCyc, so a group may be only a fragment of its pathway.

- L-Alanine + H+ + Pimeloyl-CoA → CoA + CO2 + 8-Amino-7-oxononanoate in the cytosol. 6-Carboxyhexanoyl-CoA:L-alanine C-carboxyhexanoyltransferase (decarboxylating) (EC 2.3.1.47), encoded by CYAGR_RS14385.
- S-Adenosyl-L-methionine + 8-Amino-7-oxononanoate ⇌ 7-8-Diaminononanoate + S-Adenosyl-4-methylthio-2-oxobutanoate in the cytosol. S-Adenosyl-L-methionine:8-amino-7-oxononanoate aminotransferase (EC 2.6.1.62), encoded by CYAGR_RS14365.
- ATP + CO2 + 7-8-Diaminononanoate → ADP + Phosphate + 3 H+ + Dethiobiotin in the cytosol. 7,8-Diaminononanoate:carbon-dioxide cyclo-ligase (EC 6.3.3.3), encoded by CYAGR_RS14370.